Tyrosine Biosynthesis (PW327602)

Organism: Yersinia kristensenii ATCC 33638
Category: Metabolic
Propagated by homology from PW000806

Description
Tyrosine is one of the amino acid used in protein synthesis. The tyrosine biosynthesis pathways is connected with the chorismate biosynthesis pathway. Chorismate biosynthesis produce the chorismate, which can further be converted to prephenate by T-protein. Combined with cofactor, NAD, prephenate has been further converted to 4-Hydroxyphenylpyruvic acid by T-protein with generated NADH and carbon dioxide. Tyrosine aminotransferase catalyzes 4-Hydroxyphenylpyruvic acid to tyrosine, and also converts glutamic acid to oxoglutaric acid. Tyrosine will be further catalyzed into various molecules such as 2-iminoacetate, p-Cresol, 5'Deoxyadenosine and L-Methionine; or it will be exported from cell via the lysine exporter.